Pyruvate metabolism in an organism or community that the file does not name
Subsystem of model_spneumoniaeR6 (BioSystemsUM/biomeneco), a genome-scale metabolic model of an organism or community that the file does not name. It holds 17 reactions and 19 genes.

- AMP + Phosphoenolpyruvate + Orthophosphate => H2O + Pyruvate + ATP in the inlasmic. AMP+Phosphoenolpyruvate+Orthophosphate=>ATP+Pyruvate+H2O (EC 2.7.9.2), encoded by spr0704. KEGG R00199.
- Thiamin diphosphate + Pyruvate => 2-(alpha-Hydroxyethyl)thiamine diphosphate + CO2 in the inlasmic. Pyruvate+Thiamindiphosphate=>2-(alpha-Hydroxyethyl)thiaminediphosphate+CO2 (EC 1.2.4.1, 2.2.1.6, 4.1.1.1), encoded by ilvH [spr0402] or ilvB [spr0401]. KEGG R00014.
- 2-(alpha-Hydroxyethyl)thiamine diphosphate + Enzyme N6-(lipoyl)lysine => Thiamin diphosphate + [Dihydrolipoyllysine-residue acetyltransferase] S-acetyldihydrolipoyllysine in the inlasmic. 2-(alpha-Hydroxyethyl)thiaminediphosphate+EnzymeN6-(lipoyl)lysine=>[Dihydrolipoyllysine-residueacetyltransferase]S-acetyldihydrolipoyllysine+Thiamindiphosphate (EC 1.2.4.1), no gene assigned. KEGG R03270.
- Enzyme N6-(dihydrolipoyl)lysine + Acetyl-CoA <=> CoA + [Dihydrolipoyllysine-residue acetyltransferase] S-acetyldihydrolipoyllysine in the inlasmic. Acetyl-CoA+EnzymeN6-(dihydrolipoyl)lysine<=>CoA+[Dihydrolipoyllysine-residueacetyltransferase]S-acetyldihydrolipoyllysine (EC 2.3.1.12), encoded by acoC [spr1049]. KEGG R02569.
- Oxygen + Pyruvate + Orthophosphate => Acetyl phosphate + Hydrogen peroxide + CO2 in the inlasmic. Pyruvate+Orthophosphate+Oxygen=>Acetylphosphate+Hydrogenperoxide+CO2 (EC 1.2.3.3), encoded by spxB [spr0642]. KEGG R00207.
- ATP + Acetate <=> Acetyl phosphate + ADP in the inlasmic. ATP+Acetate<=>ADP+Acetylphosphate (EC 2.7.2.1), encoded by ackA [spr1854]. KEGG R00315.
- H2O + Acetyl phosphate => Orthophosphate + Acetate in the inlasmic. Acetylphosphate+H2O=>Acetate+Orthophosphate (EC 3.6.1.7), encoded by acyP [spr1789]. KEGG R00317.
- CoA + Acetyl phosphate <=> Acetyl-CoA + Orthophosphate in the inlasmic. CoA+Acetylphosphate<=>Acetyl-CoA+Orthophosphate (EC 2.3.1.8), encoded by pta [spr1007]. KEGG R00230.
- CoA + Acetaldehyde + NAD+ <=> NADH + H+ + Acetyl-CoA in the inlasmic. Acetaldehyde+CoA+NAD+<=>Acetyl-CoA+NADH+H+ (EC 1.2.1.10), encoded by adhE [spr1837]. KEGG R00228.
- 2 Acetyl-CoA => CoA + Acetoacetyl-CoA in the inlasmic. 2Acetyl-CoA=>CoA+Acetoacetyl-CoA (EC 2.3.1.9), no gene assigned. KEGG R00238.
- H+ + Acetyl-CoA + ATP + HCO3- => Orthophosphate + ADP + Malonyl-CoA in the inlasmic. ATP+Acetyl-CoA+HCO3-+H+=>ADP+Orthophosphate+Malonyl-CoA (EC 6.4.1.2), encoded by accD [spr0386] and accA [spr0387] and spr0388. KEGG R00742.
- CoA + Pyruvate => Formate + Acetyl-CoA in the inlasmic. CoA+Pyruvate=>Acetyl-CoA+Formate (EC 2.3.1.54), encoded by pflF [spr0232] or pfl [spr0415]. KEGG R00212.
- NADH + H+ + Pyruvate => (S)-Lactate + NAD+ in the inlasmic. Pyruvate+NADH+H+=>(S)-Lactate+NAD+ (EC 1.1.1.27), encoded by ldh [spr1100]. KEGG R00703.
- Oxygen + (S)-Lactate => Pyruvate + Hydrogen peroxide in the inlasmic. (S)-lactate+oxygen=>pyruvate+hydrogenperoxide (EC 1.13.12.4), encoded by lctO [spr0627].
- H2O + Phosphoenolpyruvate + CO2 => Oxaloacetate + Orthophosphate in the inlasmic. H2O+Phosphoenolpyruvate+CO2=>Orthophosphate+Oxaloacetate (EC 4.1.1.31), encoded by ppc [spr0974]. KEGG R00345.
- Phosphoenolpyruvate + ADP => Pyruvate + ATP in the inlasmic. ADP+Phosphoenolpyruvate=>ATP+Pyruvate (EC 2.7.1.40), encoded by pykF [spr0797]. KEGG R00200.
- Enzyme N6-(dihydrolipoyl)lysine + NAD+ <=> NADH + H+ + Enzyme N6-(lipoyl)lysine in the inlasmic. EnzymeN6-(dihydrolipoyl)lysine+NAD+<=>EnzymeN6-(lipoyl)lysine+NADH+H+ (EC 1.8.1.4), encoded by acoL [spr1048]. KEGG R07618.